One subsystem of blankName (saracardoso/Metabolic_Models), a genome-scale metabolic model of Homo sapiens: 169 reactions and 205 genes (part 1 of 2).

1. MAR01084, EC 2.3.2.2
   H+ + leukotriene C4 => 5-L-gamma-glutamyl + LTD4  (extracellular)
   Genes: GGT5 or GGT1 or GGTLC2 or GGT7 or GGT2P or GGTLC1 or GGT6
   Evidence: PMID 6122208 Closed in the default model.

2. MAR01085, EC 3.4.13.19
   H2O + LTD4 => glycine + leukotriene E4  (extracellular)
   Genes: DPEP1 or DPEP3 or DPEP2
   Evidence: PMID 3563417, 6293969 Closed in the default model.

3. MAR01088, EC 2.3.1.-
   CoA + H+ + N-acetyl-LTE4 <=> acetyl-CoA + leukotriene E4  (cytosol)
   Genes: ZDHHC6 or HHAT or LPCAT2 or NAT14 or SH3GLB1 or ZDHHC8 or PNPLA3 or NAA10 or PORCN or ZDHHC15 or PLA2G15 or ZDHHC2 or YKT6 or NAT9 or NAA40 or LPCAT3 or NAA50 or NAA60 or LPGAT1 or MBOAT7 or PLAAT2 or NAT10 or ZDHHC4 or ESCO1 or MBOAT2 or NAT8 or LIPT1 or LPCAT1 or ZDHHC7 or ZDHHC5 or ZDHHC1 or ZDHHC12 or ZDHHC3 or ZDHHC19 or NAT16 or ZDHHC16 or ESCO2 or MBOAT1 or LCLAT1 or NAA20 or ZDHHC24 or ZDHHC14 or ZDHHC21 or LPCAT4 or ZDHHC13 or ZDHHC22 or MBOAT4 or ZDHHC20 or DGAT2L6 or ZDHHC23 or SATL1 or ZDHHC17 or ZDHHC9 or ZDHHC11 or GLYATL3 or ZDHHC18 or ZDHHC11B or NAA80
   Evidence: PMID 9870464, 9755286, 10833489, 9526099

4. MAR01087
   H+ + leukotriene E4 => 11-trans-LTE4  (cytosol)

5. MAR01091, EC 2.3.1.-
   CoA + H+ + N-acetyl-LTE4 <=> acetyl-CoA + leukotriene E4  (nucleus)
   Genes: ZDHHC6 or HHAT or LPCAT2 or NAT14 or SH3GLB1 or ZDHHC8 or PNPLA3 or NAA10 or PORCN or ZDHHC15 or PLA2G15 or ZDHHC2 or YKT6 or NAT9 or NAA40 or LPCAT3 or NAA50 or NAA60 or LPGAT1 or MBOAT7 or PLAAT2 or NAT10 or ZDHHC4 or ESCO1 or MBOAT2 or NAT8 or LIPT1 or LPCAT1 or ZDHHC7 or ZDHHC5 or ZDHHC1 or ZDHHC12 or ZDHHC3 or ZDHHC19 or NAT16 or ZDHHC16 or ESCO2 or MBOAT1 or LCLAT1 or NAA20 or ZDHHC24 or ZDHHC14 or ZDHHC21 or LPCAT4 or ZDHHC13 or ZDHHC22 or MBOAT4 or ZDHHC20 or DGAT2L6 or ZDHHC23 or SATL1 or ZDHHC17 or ZDHHC9 or ZDHHC11 or GLYATL3 or ZDHHC18 or ZDHHC11B or NAA80
   Evidence: PMID 9870464, 9755286, 10833489, 9526099

6. MAR01093, EC 1.13.11.31, 1.13.11.34
   5,6-epoxytetraene + H2O + NADP+ <=> H+ + leukotriene A4 + NADPH + O2  (cytosol)
   Genes: ALOX5 or ALOX12
   Evidence: PMID 10224163, 9870464, 11323741

7. MAR01080, EC 3.3.2.6, 3.4.11.6
   H2O + leukotriene A4 => leukotriene B4  (cytosol)
   Genes: LTA4H or RNPEP
   Evidence: PMID 6490615, 2995393

8. MAR01100, EC 1.1.1.184
   leukotriene B4 + NAD+ => 12-keto-LTB4 + H+ + NADH  (cytosol)
   Genes: DHRS4 or CBR1 or CBR3
   Evidence: PMID 9862787, 11368003, 9799565

9. MAR01107, EC 1.14.13.30
   12-keto-LTB4 + H+ + NADPH + O2 => 12-oxo-20-hydroxy-LTB4 + H2O + NADP+  (cytosol)
   Genes: CYP4F11 or CYP4F22 or CYP4F2 or CYP4F8 or CYP4F3
   Evidence: PMID 9799565, 9862787, 11368003

10. MAR01109, EC 1.14.13.30
   12-oxo-20-hydroxy-LTB4 + H+ + NADPH + O2 => 12-oxo-20-dihydroxy-LTB4 + H2O + NADP+  (cytosol)
   Genes: CYP4F11 or CYP4F22 or CYP4F2 or CYP4F8 or CYP4F3
   Evidence: PMID 9799565, 9862787, 11368003

11. MAR01111, EC 1.14.13.30
   12-oxo-20-dihydroxy-LTB4 + H+ + NADPH + O2 => 12-oxo-20-trihydroxy-LTB4 + H2O + NADP+  (cytosol)
   Genes: CYP4F11 or CYP4F22 or CYP4F2 or CYP4F8 or CYP4F3
   Evidence: PMID 9799565, 9862787, 11368003

12. MAR01114
   12-oxo-20-carboxy-LTB4 + H+ + H2O <=> 12-oxo-20-trihydroxy-LTB4  (cytosol)
   Evidence: PMID 9799565, 9862787, 11368003

13. MAR01113
   12,20-dioxo-LTB4 + H2O <=> 12-oxo-20-dihydroxy-LTB4  (cytosol)
   Evidence: PMID 9799565, 9862787, 11368003

14. MAR01119, EC 2.5.1.18
   12-keto-LTB4 + GSH <=> 12-oxo-c-LTB3  (cytosol)
   Genes: MGST1 or GSTO2 or GSTP1 or MGST2 or GSTT2 or GSTZ1 or GSTT2B or GSTM1 or GSTM5 or GSTM3 or MGST3 or PTGES or GSTO1 or HPGDS or GSTM4 or GSTA4 or GSTA3 or GSTA5 or GSTK1 or GSTM2 or GSTA1 or GSTA2
   Evidence: PMID 8244977

15. MAR01123, EC 1.1.1.184
   10,11-dihydro-12R-hydroxy-LTC4 + NADP+ <=> 12-oxo-c-LTB3 + H+ + NADPH  (cytosol)
   Genes: DHRS4 or CBR1 or CBR3
   Evidence: PMID 8244977

16. MAR01228, EC 1.3.1.-
   12-keto-LTB4 + H+ + NADH => 10,11-dihydro-12-oxo-LTB4 + NAD+  (cytosol)
   Genes: PTGR1 or HSD17B12 or TECRL
   Evidence: PMID 9862787, 8244977

17. MAR01231, EC 1.1.1.184
   10,11-dihydro-12-oxo-LTB4 + H+ + NADPH => 10,11-dihydro-LTB4 + NADP+  (cytosol)
   Genes: DHRS4 or CBR1 or CBR3
   Evidence: PMID 9862787, 8244977

18. MAR01234, EC 1.14.13.30
   10,11-dihydro-LTB4 + H+ + NADPH + O2 => 20-OH-10,11-dihydro-LTB4 + H2O + NADP+  (cytosol)
   Genes: CYP4F11 or CYP4F22 or CYP4F2 or CYP4F8 or CYP4F3
   Evidence: PMID 9862787, 8244977

19. MAR01236, EC 1.14.13.30
   20-OH-10,11-dihydro-LTB4 + H+ + NADPH + O2 => 10,11-dihydro-20-dihydroxy-LTB4 + H2O + NADP+  (cytosol)
   Genes: CYP4F11 or CYP4F22 or CYP4F2 or CYP4F8 or CYP4F3
   Evidence: PMID 9862787, 8244977

20. MAR01238, EC 1.14.13.30
   10,11-dihydro-20-dihydroxy-LTB4 + H+ + NADPH + O2 => 10,11-dihydro-20-trihydroxy-LTB4 + H2O + NADP+  (cytosol)
   Genes: CYP4F11 or CYP4F22 or CYP4F2 or CYP4F8 or CYP4F3
   Evidence: PMID 9862787, 8244977

21. MAR01241
   10,11-dihydro-20-trihydroxy-LTB4 <=> 20-COOH-10,11-dihydro-LTB4 + H+ + H2O  (cytosol)

22. MAR01244, EC 1.1.1.184
   20-COOH-10,11-dihydro-LTB4 + NADP+ => 20-COOH-LTB4 + H+ + NADPH  (cytosol)
   Genes: DHRS4 or CBR1 or CBR3
   Evidence: PMID 9862787, 8847485

23. MAR01132, EC 1.2.1.3
   20-COOH-LTB4 + 2 H+ + NADH <=> 20-oxo-LTB4 + H2O + NAD+  (cytosol)
   Genes: ALDH3A2 or ALDH2 or ALDH1B1 or ALDH9A1 or ALDH7A1
   Evidence: PMID 9799565, 9862787, 11368003

24. MAR01129, EC 1.1.1.1
   20-OH-LTB4 + NAD+ <=> 20-oxo-LTB4 + H+ + NADH  (cytosol)
   Genes: ADHFE1 or ADH6 or ADH1A or ADH7 or ADH1B or ADH5 or ADH4 or ADH1C
   Evidence: PMID 9862787, 11368003, 9799565

25. MAR01248, EC 6.2.1.3
   20-COOH-LTB4 + ATP + CoA => 20-CoA-20-oxo-LTB4 + AMP + PPi  (cytosol)
   Genes: ACSL4 or ACSBG1 or ACSL3 or ACSBG2 or SLC27A2 or ACSL1 or ACSL6 or ACSL5 or MEIKIN
   Evidence: PMID 9784915 Closed in the default model.

26. MAR01280, EC 1.1.1.184
   10,11-dihydro-12-epi-LTB4 + NADP+ <=> 10,11-dihydro-12-oxo-LTB4 + H+ + NADPH  (cytosol)
   Genes: DHRS4 or CBR1 or CBR3

27. MAR01126, EC 1.14.13.30
   H+ + leukotriene B4 + NADPH + O2 => 20-OH-LTB4 + H2O + NADP+  (cytosol)
   Genes: CYP4F11 or CYP4F22 or CYP4F2 or CYP4F8 or CYP4F3 Closed in the default model.

28. MAR01137, EC 1.14.13.30
   20-OH-LTB4 + H+ + NADPH + O2 => 20-dihydroxy-LTB4 + H2O + NADP+  (cytosol)
   Genes: CYP4F11 or CYP4F22 or CYP4F2 or CYP4F8 or CYP4F3
   Evidence: PMID 9799565, 9862787, 11368003

29. MAR01139, EC 1.14.13.30
   20-dihydroxy-LTB4 + H+ + NADPH + O2 => 20-trihydroxy-LTB4 + H2O + NADP+  (cytosol)
   Genes: CYP4F11 or CYP4F22 or CYP4F2 or CYP4F8 or CYP4F3
   Evidence: PMID 9799565, 9862787, 11368003

30. MAR01081, EC 4.4.1.20
   GSH + leukotriene A4 => leukotriene C4  (cytosol)
   Genes: LTC4S
   Evidence: PMID 8052639, 7937884

31. MAR04796, EC 2.3.2.2
   H2O + leukotriene C4 => glutamate + LTD4  (cytosol)
   Genes: GGT5 or GGT1 or GGTLC2 or GGT7 or GGT2P or GGT6 or GGTLC3
   Evidence: PMID 1968061 Closed in the default model.

32. MAR01092
   H2O + leukotriene A4 => 12-epi-LTB4  (cytosol)

33. MAR01096, EC 1.13.11.31, 1.13.11.34
   H+ + leukotriene A4 + NADPH + O2 => 5,6-epoxytetraene + H2O + NADP+  (nucleus)
   Genes: ALOX5 or ALOX12
   Evidence: PMID 10224163, 9870464, 11323741 Closed in the default model.

34. MAR01098, EC 1.1.1.-
   13,14-dihydro-15-oxo-lipoxin A4 + NADP+ <=> 15-oxo-lipoxin A4 + H+ + NADPH  (cytosol)
   Genes: HSD17B14 or HSD3B7 or DHRS2 or HTATIP2 or RDH10 or MDH1B or RDH12 or CBR4 or CTBP1 or RDH13 or BDH2 or HSD11B1L or SDR9C7 or SDR16C5 or HSD11B2 or SDR42E2 or SDR42E1 or WWOX or AKR1C1 or ADH5 or AKR1B10 or HSD17B11 or AKR1C4 or HSD17B8 or AKR1B15 or RDH14
   Evidence: PMID 10837478

35. MAR01097, EC 1.1.1.141
   15-oxo-lipoxin A4 + H+ + NADH <=> lipoxin A4 + NAD+  (cytosol)
   Genes: HPGD

36. MAR01099, EC 1.1.1.141
   13,14-dihydro-15-oxo-lipoxin A4 + H+ + NADPH <=> 13,14-dihydro-lipoxin A4 + NADP+  (cytosol)
   Genes: HPGD

37. MAR01101, EC 1.1.1.184
   leukotriene B4 + NAD+ => 12-keto-LTB4 + H+ + NADH  (mitochondria)
   Genes: DHRS4 or CBR1 or CBR3
   Evidence: PMID 9862787, 11368003, 9799565

38. MAR01120, EC 2.5.1.18
   12-keto-LTB4 + GSH <=> 12-oxo-c-LTB3  (mitochondria)
   Genes: MGST1 or GSTO2 or GSTP1 or MGST2 or GSTT2 or GSTZ1 or GSTT2B or GSTM1 or GSTM5 or GSTM3 or MGST3 or PTGES or GSTO1 or HPGDS or GSTM4 or GSTA4 or GSTA3 or GSTA5 or GSTK1 or GSTM2 or GSTA1 or GSTA2
   Evidence: PMID 8244977

39. MAR01124, EC 1.1.1.184
   10,11-dihydro-12R-hydroxy-LTC4 + NADP+ <=> 12-oxo-c-LTB3 + H+ + NADPH  (mitochondria)
   Genes: DHRS4 or CBR1 or CBR3
   Evidence: PMID 8244977

40. MAR01229, EC 1.3.1.-
   12-keto-LTB4 + H+ + NADH => 10,11-dihydro-12-oxo-LTB4 + NAD+  (mitochondria)
   Genes: PTGR1 or HSD17B12 or TECRL
   Evidence: PMID 9862787, 8244977

41. MAR01232, EC 1.1.1.184
   10,11-dihydro-12-oxo-LTB4 + H+ + NADPH => 10,11-dihydro-LTB4 + NADP+  (mitochondria)
   Genes: DHRS4 or CBR1 or CBR3
   Evidence: PMID 9862787, 8244977

42. MAR01264, EC 6.2.1.3
   10,11-dihydro-LTB4-CoA + AMP + PPi <=> 10,11-dihydro-LTB4 + ATP + CoA  (mitochondria)
   Genes: ACSL4 or ACSBG1 or ACSL3 or ACSBG2 or SLC27A2 or ACSL1 or ACSL6 or ACSL5 or MEIKIN
   Evidence: PMID 9784915

43. MAR01281, EC 1.1.1.184
   10,11-dihydro-12-epi-LTB4 + NADP+ <=> 10,11-dihydro-12-oxo-LTB4 + H+ + NADPH  (mitochondria)
   Genes: DHRS4 or CBR1 or CBR3

44. MAR01102, EC 1.1.1.184
   leukotriene B4 + NADP+ => 12-keto-LTB4 + H+ + NADPH  (mitochondria)
   Genes: DHRS4 or CBR1 or CBR3
   Evidence: PMID 7929234, 1326548

45. MAR01103, EC 1.1.1.184
   leukotriene B4 + NAD+ => 12-keto-LTB4 + H+ + NADH  (endoplasmic reticulum)
   Genes: DHRS4 or CBR1 or CBR3
   Evidence: PMID 9862787, 11368003, 9799565

46. MAR01108, EC 1.14.13.30
   12-keto-LTB4 + H+ + NADPH + O2 => 12-oxo-20-hydroxy-LTB4 + H2O + NADP+  (endoplasmic reticulum)
   Genes: CYP4F11 or CYP4F22 or CYP4F2 or CYP4F8 or CYP4F3
   Evidence: PMID 9799565, 9862787, 11368003

47. MAR01110, EC 1.14.13.30
   12-oxo-20-hydroxy-LTB4 + H+ + NADPH + O2 => 12-oxo-20-dihydroxy-LTB4 + H2O + NADP+  (endoplasmic reticulum)
   Genes: CYP4F11 or CYP4F22 or CYP4F2 or CYP4F8 or CYP4F3
   Evidence: PMID 9799565, 9862787, 11368003

48. MAR01112, EC 1.14.13.30
   12-oxo-20-dihydroxy-LTB4 + H+ + NADPH + O2 => 12-oxo-20-trihydroxy-LTB4 + H2O + NADP+  (endoplasmic reticulum)
   Genes: CYP4F11 or CYP4F22 or CYP4F2 or CYP4F8 or CYP4F3
   Evidence: PMID 9799565, 9862787, 11368003

49. MAR01115
   12-oxo-20-carboxy-LTB4 + H+ + H2O <=> 12-oxo-20-trihydroxy-LTB4  (endoplasmic reticulum)
   Evidence: PMID 9799565, 9862787, 11368003

50. MAR01121, EC 2.5.1.18
   12-keto-LTB4 + GSH <=> 12-oxo-c-LTB3  (endoplasmic reticulum)
   Genes: MGST1 or GSTO2 or GSTP1 or MGST2 or GSTT2 or GSTZ1 or GSTT2B or GSTM1 or GSTM5 or GSTM3 or MGST3 or PTGES or GSTO1 or HPGDS or GSTM4 or GSTA4 or GSTA3 or GSTA5 or GSTK1 or GSTM2 or GSTA1 or GSTA2
   Evidence: PMID 8244977

51. MAR01105, EC 1.1.1.184
   leukotriene B4 + NADP+ => 12-keto-LTB4 + H+ + NADPH  (peroxisome)
   Genes: DHRS4 or CBR1 or CBR3
   Evidence: PMID 7929234, 1326548

52. MAR01122, EC 2.5.1.18
   12-keto-LTB4 + GSH <=> 12-oxo-c-LTB3  (peroxisome)
   Genes: MGST1 or GSTO2 or GSTP1 or MGST2 or GSTT2 or GSTZ1 or GSTT2B or GSTM1 or GSTM5 or GSTM3 or MGST3 or PTGES or GSTO1 or HPGDS or GSTM4 or GSTA4 or GSTA3 or GSTA5 or GSTK1 or GSTM2 or GSTA1 or GSTA2
   Evidence: PMID 8244977

53. MAR01125, EC 1.1.1.184
   10,11-dihydro-12R-hydroxy-LTC4 + NADP+ <=> 12-oxo-c-LTB3 + H+ + NADPH  (peroxisome)
   Genes: DHRS4 or CBR1 or CBR3
   Evidence: PMID 8244977

54. MAR01230, EC 1.3.1.-
   12-keto-LTB4 + H+ + NADH => 10,11-dihydro-12-oxo-LTB4 + NAD+  (peroxisome)
   Genes: PTGR1 or HSD17B12 or TECRL
   Evidence: PMID 9862787, 8244977

55. MAR01233, EC 1.1.1.184
   10,11-dihydro-12-oxo-LTB4 + H+ + NADPH => 10,11-dihydro-LTB4 + NADP+  (peroxisome)
   Genes: DHRS4 or CBR1 or CBR3
   Evidence: PMID 9862787, 8244977

56. MAR01266, EC 6.2.1.3
   10,11-dihydro-LTB4-CoA + AMP + PPi <=> 10,11-dihydro-LTB4 + ATP + CoA  (peroxisome)
   Genes: ACSL4 or ACSBG1 or ACSL3 or ACSBG2 or SLC27A2 or ACSL1 or ACSL6 or ACSL5 or MEIKIN
   Evidence: PMID 9784915

57. MAR01282, EC 1.1.1.184
   10,11-dihydro-12-epi-LTB4 + NADP+ <=> 10,11-dihydro-12-oxo-LTB4 + H+ + NADPH  (peroxisome)
   Genes: DHRS4 or CBR1 or CBR3

58. MAR01106, EC 1.1.1.184
   leukotriene B4 + NAD+ => 12-keto-LTB4 + H+ + NADH  (peroxisome)
   Genes: DHRS4 or CBR1 or CBR3
   Evidence: PMID 9862787, 11368003, 9799565

59. MAR01116, EC 1.1.1.184
   12-oxo-10,11-dihydro-20-COOH-LTB4 + NADP+ <=> 12-oxo-20-carboxy-LTB4 + H+ + NADPH  (cytosol)
   Genes: DHRS4 or CBR1 or CBR3
   Evidence: PMID 8244977, 9862787

60. MAR01117, EC 1.1.1.184
   12-oxo-10,11-dihydro-20-COOH-LTB4 + NADP+ <=> 12-oxo-20-carboxy-LTB4 + H+ + NADPH  (endoplasmic reticulum)
   Genes: DHRS4 or CBR1 or CBR3
   Evidence: PMID 8244977, 9862787

61. MAR01127, EC 1.14.13.30
   H+ + leukotriene B4 + NADPH + O2 => 20-OH-LTB4 + H2O + NADP+  (mitochondria)
   Genes: CYP4F11 or CYP4F22 or CYP4F2 or CYP4F8 or CYP4F3 Closed in the default model.

62. MAR01130, EC 1.1.1.1
   20-OH-LTB4 + NAD+ => 20-oxo-LTB4 + H+ + NADH  (mitochondria)
   Genes: ADHFE1 or ADH6 or ADH1A or ADH7 or ADH1B or ADH5 or ADH4 or ADH1C
   Evidence: PMID 9862787, 11368003, 9799565 Closed in the default model.

63. MAR01128, EC 1.14.13.30
   H+ + leukotriene B4 + NADPH + O2 => 20-OH-LTB4 + H2O + NADP+  (endoplasmic reticulum)
   Genes: CYP4F11 or CYP4F22 or CYP4F2 or CYP4F8 or CYP4F3 Closed in the default model.

64. MAR01131, EC 1.1.1.1
   20-OH-LTB4 + NAD+ => 20-oxo-LTB4 + H+ + NADH  (endoplasmic reticulum)
   Genes: ADHFE1 or ADH6 or ADH1A or ADH7 or ADH1B or ADH5 or ADH4 or ADH1C
   Evidence: PMID 9862787, 11368003, 9799565 Closed in the default model.

65. MAR01138, EC 1.14.13.30
   20-OH-LTB4 + H+ + NADPH + O2 => 20-dihydroxy-LTB4 + H2O + NADP+  (endoplasmic reticulum)
   Genes: CYP4F11 or CYP4F22 or CYP4F2 or CYP4F8 or CYP4F3
   Evidence: PMID 9799565, 9862787, 11368003 Closed in the default model.

66. MAR01136
   20-dihydroxy-LTB4 => 20-oxo-LTB4 + H2O  (endoplasmic reticulum)
   Evidence: PMID 9799565, 9862787, 11368003 Closed in the default model.

67. MAR01140, EC 1.14.13.30
   20-dihydroxy-LTB4 + H+ + NADPH + O2 => 20-trihydroxy-LTB4 + H2O + NADP+  (endoplasmic reticulum)
   Genes: CYP4F11 or CYP4F22 or CYP4F2 or CYP4F8 or CYP4F3
   Evidence: PMID 9799565, 9862787, 11368003 Closed in the default model.

68. MAR01134, EC 1.2.1.3
   20-COOH-LTB4 + 2 H+ + NADH => 20-oxo-LTB4 + H2O + NAD+  (endoplasmic reticulum)
   Genes: ALDH3A2 or ALDH2 or ALDH1B1 or ALDH9A1 or ALDH7A1
   Evidence: PMID 9799565, 9862787, 11368003 Closed in the default model.

69. MAR01142
   20-COOH-LTB4 + H+ + H2O => 20-trihydroxy-LTB4  (endoplasmic reticulum)
   Evidence: PMID 9799565, 9862787, 11368003 Closed in the default model.

70. MAR01146, EC 1.1.1.184
   5-oxo-6-trans-LTB4 + H+ + NADPH <=> 6-trans-LTB4 + NADP+  (cytosol)
   Genes: DHRS4 or CBR1 or CBR3
   Evidence: PMID 9694844

71. MAR01147, EC 1.1.1.184
   5-oxo-6-trans-LTB4 + H+ + NADPH <=> 6-trans-LTB4 + NADP+  (mitochondria)
   Genes: DHRS4 or CBR1 or CBR3
   Evidence: PMID 9694844

72. MAR01148, EC 1.1.1.184
   5-oxo-6-trans-LTB4 + H+ + NADPH <=> 6-trans-LTB4 + NADP+  (peroxisome)
   Genes: DHRS4 or CBR1 or CBR3
   Evidence: PMID 9694844

73. MAR01149
   5-oxo-6-trans-LTB4 + H+ + NADPH <=> 6,7-dihydro-5-oxo-LTB4 + NADP+  (cytosol)
   Genes: CYP3A43 or CYP2D6 or CYP3A5 or CYP2C18 or CYP2E1 or CYP2J2 or CYP19A1 or CYP1B1 or CYP2C9 or CYP2C8 or CYP1A1 or CYP1A2 or CYP4B1 or CYP2U1 or CYP3A4 or CYP3A7 or CYP2S1 or CYP4F11 or CYP4Z1 or CYP4F12 or CYP4X1 or CYP4F8 or CYP2B6 or CYP2F1 or CYP2A13 or CYP2A7 or CYP2A6 or CYP3A7-CYP3A51P

74. MAR01153, EC 1.14.14.1
   6,7-dihydro-5-oxo-LTB4 + H+ + NADPH <=> 6,7-dihydro-LTB4 + NADP+  (cytosol)
   Genes: CYP3A43 or CYP2D6 or CYP3A5 or CYP2C18 or CYP2E1 or CYP2J2 or CYP19A1 or CYP1B1 or CYP2C9 or CYP2C8 or CYP1A1 or CYP1A2 or CYP4B1 or CYP2U1 or CYP3A4 or CYP3A7 or CYP2C19 or CYP2S1 or CYP4F11 or CYP4Z1 or CYP4F12 or CYP4X1 or CYP4F8 or CYP2B6 or CYP2F1 or CYP2A13 or CYP2A7 or CYP2A6 or CYP3A7-CYP3A51P
   Evidence: PMID 9694844

75. MAR01157, EC 6.2.1.3
   5-oxo-12(R)-hydroxy-eicosa-(8E,10E,14Z)-trienoyl-CoA + AMP + PPi <=> 6,7-dihydro-5-oxo-LTB4 + ATP + CoA  (cytosol)
   Genes: ACSL4 or ACSBG1 or ACSL3 or ACSBG2 or SLC27A2 or ACSL1 or ACSL6 or ACSL5 or MEIKIN
   Evidence: PMID 9784915

76. MAR01150
   5-oxo-6-trans-LTB4 + H+ + NADPH <=> 6,7-dihydro-5-oxo-LTB4 + NADP+  (mitochondria)
   Genes: CYP3A43 or CYP2D6 or CYP3A5 or CYP2C18 or CYP2E1 or CYP2J2 or CYP19A1 or CYP1B1 or CYP2C9 or CYP2C8 or CYP1A1 or CYP1A2 or CYP4B1 or CYP2U1 or CYP3A4 or CYP3A7 or CYP2S1 or CYP4F11 or CYP4Z1 or CYP4F12 or CYP4X1 or CYP4F8 or CYP2B6 or CYP2F1 or CYP2A13 or CYP2A7 or CYP2A6 or CYP3A7-CYP3A51P

77. MAR01154, EC 1.14.14.1
   6,7-dihydro-5-oxo-LTB4 + H+ + NADPH <=> 6,7-dihydro-LTB4 + NADP+  (mitochondria)
   Genes: CYP3A43 or CYP2D6 or CYP3A5 or CYP2C18 or CYP2E1 or CYP2J2 or CYP19A1 or CYP1B1 or CYP2C9 or CYP2C8 or CYP1A1 or CYP1A2 or CYP4B1 or CYP2U1 or CYP3A4 or CYP3A7 or CYP2C19 or CYP2S1 or CYP4F11 or CYP4Z1 or CYP4F12 or CYP4X1 or CYP4F8 or CYP2B6 or CYP2F1 or CYP2A13 or CYP2A7 or CYP2A6 or CYP3A7-CYP3A51P
   Evidence: PMID 9694844

78. MAR01158, EC 6.2.1.3
   5-oxo-12(R)-hydroxy-eicosa-(8E,10E,14Z)-trienoyl-CoA + AMP + PPi <=> 6,7-dihydro-5-oxo-LTB4 + ATP + CoA  (mitochondria)
   Genes: ACSL4 or ACSBG1 or ACSL3 or ACSBG2 or SLC27A2 or ACSL1 or ACSL6 or ACSL5 or MEIKIN
   Evidence: PMID 9784915

79. MAR01151
   5-oxo-6-trans-LTB4 + H+ + NADPH <=> 6,7-dihydro-5-oxo-LTB4 + NADP+  (endoplasmic reticulum)
   Genes: CYP3A43 or CYP2D6 or CYP3A5 or CYP2C18 or CYP2E1 or CYP2J2 or CYP19A1 or CYP1B1 or CYP2C9 or CYP2C8 or CYP1A1 or CYP1A2 or CYP4B1 or CYP2U1 or CYP3A4 or CYP3A7 or CYP2S1 or CYP4F11 or CYP4Z1 or CYP4F12 or CYP4X1 or CYP4F8 or CYP2B6 or CYP2F1 or CYP2A13 or CYP2A7 or CYP2A6 or CYP3A7-CYP3A51P

80. MAR01155, EC 1.14.14.1
   6,7-dihydro-5-oxo-LTB4 + H+ + NADPH <=> 6,7-dihydro-LTB4 + NADP+  (endoplasmic reticulum)
   Genes: CYP3A43 or CYP2D6 or CYP3A5 or CYP2C18 or CYP2E1 or CYP2J2 or CYP19A1 or CYP1B1 or CYP2C9 or CYP2C8 or CYP1A1 or CYP1A2 or CYP4B1 or CYP2U1 or CYP3A4 or CYP3A7 or CYP2C19 or CYP2S1 or CYP4F11 or CYP4Z1 or CYP4F12 or CYP4X1 or CYP4F8 or CYP2B6 or CYP2F1 or CYP2A13 or CYP2A7 or CYP2A6 or CYP3A7-CYP3A51P
   Evidence: PMID 9694844

81. MAR01152
   5-oxo-6-trans-LTB4 + H+ + NADPH <=> 6,7-dihydro-5-oxo-LTB4 + NADP+  (peroxisome)
   Genes: CYP3A43 or CYP2D6 or CYP3A5 or CYP2C18 or CYP2E1 or CYP2J2 or CYP19A1 or CYP1B1 or CYP2C9 or CYP2C8 or CYP1A1 or CYP1A2 or CYP4B1 or CYP2U1 or CYP3A4 or CYP3A7 or CYP2S1 or CYP4F11 or CYP4Z1 or CYP4F12 or CYP4X1 or CYP4F8 or CYP2B6 or CYP2F1 or CYP2A13 or CYP2A7 or CYP2A6 or CYP3A7-CYP3A51P

82. MAR01156, EC 1.14.14.1
   6,7-dihydro-5-oxo-LTB4 + H+ + NADPH <=> 6,7-dihydro-LTB4 + NADP+  (peroxisome)
   Genes: CYP3A43 or CYP2D6 or CYP3A5 or CYP2C18 or CYP2E1 or CYP2J2 or CYP19A1 or CYP1B1 or CYP2C9 or CYP2C8 or CYP1A1 or CYP1A2 or CYP4B1 or CYP2U1 or CYP3A4 or CYP3A7 or CYP2C19 or CYP2S1 or CYP4F11 or CYP4Z1 or CYP4F12 or CYP4X1 or CYP4F8 or CYP2B6 or CYP2F1 or CYP2A13 or CYP2A7 or CYP2A6 or CYP3A7-CYP3A51P
   Evidence: PMID 9694844

83. MAR01159, EC 6.2.1.3
   5-oxo-12(R)-hydroxy-eicosa-(8E,10E,14Z)-trienoyl-CoA + AMP + PPi => 6,7-dihydro-5-oxo-LTB4 + ATP + CoA  (endoplasmic reticulum)
   Genes: ACSL4 or ACSBG1 or ACSL3 or ACSBG2 or SLC27A2 or ACSL1 or ACSL6 or ACSL5 or MEIKIN
   Evidence: PMID 9784915 Closed in the default model.

Subsystem: Leukotriene metabolism